Lactobacillus farciminis strain CNCM-I-3699-S (Tjmoutinho/Lactobacillus), a genome-scale metabolic model of Companilactobacillus farciminis: subsystems with one or two reactions
The model file names no subsystems; reactions are grouped by the subsystem or pathway that their identifiers have in BiGG, VMH, KEGG or MetaCyc, so a group may be only a fragment of its pathway.

Biosynthesis of siderophore group nonribosomal peptides
- H2O + Isochorismate => Pyruvate + 2,3-Dihydroxy-2,3-dihydrobenzoate in the cytosol. Isochorismate pyruvate-hydrolase (EC 3.3.2.1), encoded by 1612_._27_._peg_._1082.

Limonene and pinene degradation
- H2O + NAD + trans-2-Methyl-5-isopropylhexa-2,5-dienal <=> NADH + 2 H+ + trans-2-Methyl-5-isopropylhexa-2,5-dienoic acid in the cytosol. trans-2-Methyl-5-isopropylhexa-2,5-dienal dehydrogenase (EC 1.2.1.-), encoded by 1612_._27_._peg_._1561.
- H2O + NAD + cis-2-Methyl-5-isopropylhexa-2,5-dienal <=> NADH + 2 H+ + cis-2-Methyl-5-isopropylhexa-2,5-dienoic acid in the cytosol. cis-2-Methyl-5-isopropylhexa-2,5-dienal dehydrogenase (EC 1.2.1.-), encoded by 1612_._27_._peg_._1561.

S-adenosyl-L-methionine cycle I
- S-Ribosylhomocysteine => Homocysteine + 4-5-dihydroxy-2-3-pentanedione in the cytosol. S-ribosylhomocysteine lyase (EC 4.4.1.21), encoded by 1612_._27_._peg_._1761.

superpathway of purines degradation in plants
- H2O + H+ + Guanosine <=> NH3 + Xanthosine in the cytosol. Guanosine aminohydrolase (EC 3.5.4.15), encoded by 1612_._27_._peg_._1437.

glycerol-3-phosphate to cytochrome bo oxidase electron transfer
- Glycerol-3-phosphate + Ubiquinone-8 => Glycerone-phosphate + Ubiquinol-8 in the cytosol. sn-glycerol 3-phosphate:ubiquinone-8 oxidoreductase (EC 1.1.5.3, 1.1.99.5), encoded by 1612_._27_._peg_._396.
- Glycerol-3-phosphate + 2-Demethylmenaquinone 8 => Glycerone-phosphate + 2-Demethylmenaquinol 8 in the cytosol. anaerobic glycerol-3-phosphate dehydrogenase (EC 1.1.5.3, 1.1.99.5), encoded by 1612_._27_._peg_._396.

(aminomethyl)phosphonate degradation
- H2O + PPi => 2 Phosphate + H+ in the cytosol. diphosphate phosphohydrolase (EC 3.6.1.1), encoded by 1612_._27_._peg_._2063.

Taurine and hypotaurine metabolism
- ATP + Acetate <=> ADP + Acetylphosphate in the cytosol. ATP:acetate phosphotransferase (EC 2.7.2.1, 2.7.2.15), encoded by 1612_._27_._peg_._126 or 1612_._27_._peg_._777 or 1612_._27_._peg_._791.
- Phosphate + Acetyl-CoA <=> CoA + Acetylphosphate in the cytosol. acetyl-CoA:phosphate acetyltransferase (EC 2.3.1.8), encoded by 1612_._27_._peg_._149.

2-deoxy-D-glucose 6-phosphate degradation
- NAD + 2-Deoxy-D-gluconate <=> NADH + H+ + 3-Dehydro-2-deoxy-D-gluconate in the cytosol. 2-deoxy-D-gluconate 3-dehydrogenase (EC 1.1.1.125), encoded by 1612_._27_._peg_._1265.

pyruvate fermentation to opines
- H2O + NAD + beta-Alanopine <=> NADH + Pyruvate + H+ + beta-Alanine in the cytosol. N-(D-1-carboxyethyl)-beta-alanine:NAD+ oxidoreductase (beta-alanine-forming) (EC 1.5.1.26), encoded by 1612_._27_._peg_._2085 or 1612_._27_._peg_._965.

Phenylalanine metabolism
- NAD + CoA + Acetaldehyde <=> NADH + Acetyl-CoA + H+ in the cytosol. acetaldehyde:NAD+ oxidoreductase (CoA-acetylating) (EC 1.2.1.10), encoded by 1612_._27_._peg_._124.
- 2-Oxoglutarate + L-Phenylalanine <=> L-Glutamate + Phenylpyruvate in the cytosol. L-Phenylalanine:2-oxoglutarate aminotransferase (EC 2.6.1.1, 2.6.1.5, 2.6.1.57), encoded by 1612_._27_._peg_._1439.

Fatty Acid Degradation
- 2 Acetyl-CoA <=> CoA + Acetoacetyl-CoA in the cytosol. Acetyl-CoA:acetyl-CoA C-acetyltransferase (EC 2.3.1.9), encoded by 1612_._27_._peg_._1372 or 1612_._27_._peg_._1372.
- NAD + 1-Alcohol <=> NADH + H+ + RCHO in the cytosol. primary_alcohol:NAD+ oxidoreductase (EC 1.1.1.1, 1.1.1.71), encoded by 1612_._27_._peg_._124 or 1612_._27_._peg_._2111 or 1612_._27_._peg_._24.

poly(ribitol phosphate) wall teichoic acid biosynthesis I (B. subtilis)
- UDP-N-acetyl-D-mannosamine + Undecaprenyl diphospho N-acetyl-glucosamine <=> UDP + N-Acetyl-beta-D-mannosaminyl-1,4-N-acetyl-D- glucosaminyldiphosphoundecaprenol in the cytosol. UDP-N-acetyl-D-mannosamine:N-acetyl-beta-D-glucosaminyldiphosphoundecaprenol beta-1,4-N-acetylmannosaminyltransferase (EC 2.4.1.187), encoded by 1612_._27_._peg_._1304.

Steroid biosynthesis
- S-Adenosyl-L-methionine + Cycloartenol <=> S-Adenosyl-homocysteine + H+ + 24-Methylenecycloartanol in the cytosol. rxn07312 (EC 2.1.1.41), encoded by 1612_._27_._peg_._2086.
- S-Adenosyl-L-methionine + Zymosterol <=> S-Adenosyl-homocysteine + H+ + Fecosterol in the cytosol. S-Adenosyl-L-methionine:zymosterol C-methyltransferase (EC 2.1.1.41), encoded by 1612_._27_._peg_._2086.

fructan biosynthesis
- 2 Sucrose <=> D-Glucose + 1F-beta-D-Fructosylsucrose in the cytosol. sucrose:sucrose 1'-beta-D-fructosyltransferase (EC 2.4.1.99), encoded by 1612_._27_._peg_._1306.

glycerol degradation I
- Glycerol [cytosol] <=> Glycerol [extracellular]. glycerol transport in/out via diffusion reversible, encoded by 1612_._27_._peg_._1137 or 1612_._27_._peg_._59.

citrate lyase activation
- ATP + Dephospho-CoA <=> Adenine + 2'-(5''-triphosphoribosyl)-3'-dephospho-CoA in the cytosol. ATP:3'-dephospho-CoA 5-triphosphoribosyltransferase (EC 2.4.2.52, 2.7.8.25), encoded by 1612_._27_._peg_._2294.

Sphingolipid metabolism
- Neu5Ac + Cerebroside <=> H2O + GM4 in the cytosol. Acylneuraminyl hydrolase (EC 3.2.1.18), encoded by 1612_._27_._peg_._85.

Clavulanic acid biosynthesis
- L-Arginine + Glyceraldehyde3-phosphate <=> Phosphate + H+ + L-N2-(2-Carboxyethyl)arginine in the cytosol. rxn03762 (EC 2.5.1.66), encoded by 1612_._27_._peg_._2283 or 1612_._27_._peg_._390.

Synthesis and degradation of ketone bodies
- H2O + Acetyl-CoA + Acetoacetyl-CoA => CoA + H+ + HMG-CoA in the cytosol. acetyl-CoA:acetoacetyl-CoA C-acetyltransferase (thioester-hydrolysing, carboxymethyl-forming) (EC 2.3.3.10, 4.1.3.5), encoded by 1612_._27_._peg_._1374.

Phenylalanine, tyrosine and tryptophan biosynthesis
- NADP + Shikimate <=> NADPH + H+ + 3-Dehydroshikimate in the cytosol. Shikimate:NADP+ 3-oxidoreductase (EC 1.1.1.25, 1.1.1.282), encoded by 1612_._27_._peg_._1266.

Arachidonic acid metabolism
- 2 GSH + 15(S)-HPETE <=> H2O + Oxidized glutathione + 15(S)-HETE in the cytosol. Glutathione: 15-HPETE oxidoreductase (EC 1.11.1.9), encoded by 1612_._27_._peg_._1203.
- 2 GSH + 5(S)-HPETE <=> H2O + Oxidized glutathione + 5-HETE in the cytosol. Glutathione: 5-HPETE oxidoreductase (EC 1.11.1.9), encoded by 1612_._27_._peg_._1203.

Ether lipid metabolism
- CMP + 2 H+ + Plasmenylethanolamine <=> CDPethanolamine + 1-Alkenyl-2-acylglycerol in the cytosol. rxn07261 (EC 2.7.8.1), encoded by 1612_._27_._peg_._2253.
- CDPethanolamine + 1-Alkyl-2-acylglycerol <=> CMP + 2 H+ + 1-Alkyl-2-acylglycerophosphoethanolamine in the cytosol. CDPethanolamine:1-alkyl-2-acylglycerol ethanolaminephosphotransferase (EC 2.7.8.1), encoded by 1612_._27_._peg_._2253.

Lipoic acid metabolism
- ATP + Lipoate <=> PPi + Lipoyl-AMP in the cytosol. ATP:lipoate adenylyltransferase (EC 2.7.7.63), encoded by 1612_._27_._peg_._1992 or 1612_._27_._peg_._884.

succinoglycan biosynthesis
- UDP-galactose + Undecaprenylphosphate <=> UMP + alpha-D-Galactosyl-diphosphoundecaprenol in the cytosol. UDP galactose:undecaprenyl-phosphate galactose phosphotransferase (EC 2.7.8.6), encoded by 1612_._27_._peg_._1247 or 1612_._27_._peg_._2390.

Polycyclic aromatic hydrocarbon degradation
- H2O + NAD + 1-Hydroxy-2-naphthaldehyde <=> NADH + 2 H+ + 1-Hydroxy-2-naphthoate in the cytosol. rxn03921 (EC 1.2.1.-), encoded by 1612_._27_._peg_._1561.
- H2O + NAD + o-Formylbenzoic acid <=> NADH + 2 H+ + Phthalate in the cytosol. 2-formylbenzoate:NAD+ oxidoreductase (EC 1.2.1.78), encoded by 1612_._27_._peg_._1561.

Lysine degradation
- 2-Oxo-6-aminocaproate => H2O + H+ + delta1-Piperideine-2-carboxylate in the cytosol. 6-Amino-2-oxohexanoate cyclation, no gene assigned.
- H2O + NADP + Lysopine <=> NADPH + Pyruvate + L-Lysine + H+ in the cytosol. N2-(D-1-carboxylethyl)-L-lysine:NADP+ oxidoreductase (L-lysine-forming) (EC 1.5.1.16), encoded by 1612_._27_._peg_._779.

Chloroalkane and chloroalkene degradation
- NAD + trans-3-Chloro-2-propene-1-ol <=> NADH + H+ + 3-Chloroallyl aldehyde in the cytosol. trans-3-Chloro-2-propene-1-ol:NAD+ oxidoreductase (EC 1.1.1.1), encoded by 1612_._27_._peg_._124 or 1612_._27_._peg_._2111 or 1612_._27_._peg_._24.
- NAD + cis-3-Chloro-2-propene-1-ol <=> NADH + H+ + cis-3-Chloroallyl aldehyde in the cytosol. cis-3-Chloro-2-propene-1-ol:NAD+ oxidoreductase (EC 1.1.1.1), encoded by 1612_._27_._peg_._124 or 1612_._27_._peg_._2111 or 1612_._27_._peg_._24.

Aminobenzoate degradation
- H2O + DNTP <=> H+ + PNP + DETP in the cytosol. rxn03721 (EC 3.1.8.1), encoded by 1612_._27_._peg_._293.
- H2O + Paraoxon <=> H+ + PNP + Diethylphosphoric acid in the cytosol. rxn03837 (EC 3.1.8.1), encoded by 1612_._27_._peg_._293.

Flavone and flavonol biosynthesis
- S-Adenosyl-L-methionine + Apigenin <=> S-Adenosyl-homocysteine + H+ + Acacetin in the cytosol. S-Adenosyl-L-methionine:5,7,4'-trihydroxyflavone 4'-O-methyltransferase (EC 2.1.1.75), encoded by 1612_._27_._peg_._1963.

Butanoate metabolism
- ACTN <=> (S)-Acetoin in the cytosol. (R)-Acetoin racemase (EC 5.1.2.4), encoded by 1612_._27_._peg_._1758.
- ATP + CoA + Acetoacetate => PPi + AMP + H+ + Acetoacetyl-CoA in the cytosol. Acetoacetate:CoA ligase (AMP-forming) (EC 6.2.1.16), encoded by 1612_._27_._peg_._1061 or 1612_._27_._peg_._1067 or 1612_._27_._peg_._1150.

rubber biosynthesis
- Isopentenyldiphosphate + Farnesyldiphosphate => PPi + H+ + trans,trans,cis-Geranylgeranyl diphosphate in the cytosol. Farnesyl diphosphate:Isopentenyl diphosphate farnesyl cistransferase (EC 2.5.1.-), encoded by 1612_._27_._peg_._1808.

beta-Alanine metabolism
- beta-Alanyl-CoA <=> NH3 + Acrylyl-CoA in the cytosol. beta-alanyl-CoA ammonia-lyase (acryloyl-CoA-forming) (EC 4.3.1.6), encoded by 1612_._27_._peg_._1058.

Nitrogen metabolism
- H2O + NADP + Nitrite <=> NADPH + H+ + Nitrate in the cytosol. nitrite:NADP+ oxidoreductase (EC 1.7.1.2, 1.7.1.3), encoded by 1612_._27_._peg_._1586.

sophoraflavanone G biosynthesis
- DMAPP + Leachianone G <=> PPi + H+ + Sophoraflavanone G in the cytosol. dimethylallyl-diphosphate:leachianone-G 2''-dimethylallyltransferase (EC 2.5.1.71), encoded by 1612_._27_._peg_._1729.

glycerol degradation V
- Phosphoenolpyruvate + Glycerone <=> Pyruvate + Glycerone-phosphate in the cytosol. Phosphoenolpyruvate:glycerone phosphotransferase (EC 2.7.1.121), encoded by 1612_._27_._peg_._65 or 1612_._27_._peg_._65 or 1612_._27_._peg_._66 or 1612_._27_._peg_._67.

heterolactic fermentation
- NAD + 6-Phospho-D-gluconate <=> NADH + CO2 + D-Ribulose5-phosphate in the cytosol. rxn11040 (EC 1.1.1.343, 1.1.1.44), encoded by 1612_._27_._peg_._1709 or 1612_._27_._peg_._506.

ATP biosynthesis
- ADP [cytosol] + Phosphate [cytosol] + 4 H+ [extracellular] <=> H2O [cytosol] + ATP [cytosol] + 3 H+ [cytosol]. F(1)-ATPase (EC 3.6.3.14, 7.1.2.2), encoded by 1612_._27_._peg_._2286 and 1612_._27_._peg_._2287 and 1612_._27_._peg_._2288 and 1612_._27_._peg_._2289.

D-Alanine metabolism
- L-Alanine <=> D-Alanine in the cytosol. alanine racemase (EC 5.1.1.1), encoded by 1612_._27_._peg_._383 or 1612_._27_._peg_._756.
- ATP + 2 D-Alanine => ADP + Phosphate + H+ + Ala-Ala in the cytosol. D-AlanineD-Alanine ligase (ADP-forming) (EC 6.3.2.4), no gene assigned.

Lipopolysaccharide biosynthesis
- CTP + KDO => PPi + H+ + CMP-KDO in the cytosol. CTP:3-deoxy-D-manno-octulosonate cytidylyltransferase (EC 2.7.7.38), encoded by 1612_._27_._peg_._1809.

superpathway of methylglyoxal degradation
- D-Lactate + Ubiquinone-8 => Pyruvate + Ubiquinol-8 in the cytosol. D-lactate dehydrogenase (EC 1.1.-.-, 1.1.2.4, 1.1.5.-), encoded by 1612_._27_._peg_._2228 or 1612_._27_._peg_._622 or 1612_._27_._peg_._623.

dibenzothiophene desulfurization
- H2O + 2'-Hydroxybiphenyl-2-sulfinate <=> Sulfite + 2-Biphenylol in the cytosol. 2'-hydroxybiphenyl-2-sulfinate sulfohydrolase (EC 3.13.1.3), encoded by 1612_._27_._peg_._1849 or 1612_._27_._peg_._720.

Carotenoid biosynthesis
- Violaxanthin <=> Neoxanthin in the cytosol. violaxanthin-neoxanthin isomerase (epoxide-opening) (EC 5.3.99.9), encoded by 1612_._27_._peg_._1191 or 1612_._27_._peg_._268.
- 9'-cis-Neoxanthin <=> 9-cis-Violaxanthin in the cytosol. violaxanthin-neoxanthin isomerase (epoxide-opening) (EC 5.3.99.9), encoded by 1612_._27_._peg_._1191 or 1612_._27_._peg_._268.

Cyanoamino acid metabolism
- (Z)-Phenylacetaldehyde oxime <=> H2O + Benzyl cyanide in the cytosol. (Z)-phenylacetaldehyde-oxime hydro-lyase (EC 4.99.1.7), encoded by 1612_._27_._peg_._383.

Metabolism of xenobiotics by cytochrome P450
- NADH + H+ + Chloral hydrate <=> H2O + NAD + Trichloroethanol in the cytosol. Trichloroethanol:NAD+ oxidoreductase (EC 1.1.1.1), encoded by 1612_._27_._peg_._124 or 1612_._27_._peg_._2111 or 1612_._27_._peg_._24.

Glycerolipid metabolism
- ATP + Glycerol <=> ADP + H+ + Glycerol-3-phosphate in the cytosol. ATP:glycerol 3-phosphotransferase (EC 2.7.1.30), encoded by 1612_._27_._peg_._1296 or 1612_._27_._peg_._1297.
- NAD + Glycerol <=> NADH + H+ + D-Glyceraldehyde in the cytosol. Glycerol:NAD+ oxidoreductase (EC 1.1.1.-, 1.1.1.1, 1.1.1.21), encoded by 1612_._27_._peg_._124 or 1612_._27_._peg_._2111 or 1612_._27_._peg_._24.

Ascorbate and aldarate metabolism
- Phosphate + H+ + GDP-L-galactose <=> GDP + L-Galactose 1-phosphate in the cytosol. rxn07493 (EC 2.7.7.-, 2.7.7.69), encoded by 1612_._27_._peg_._2090.

Glycosphingolipid biosynthesis - ganglio series
- CMP-N-acetylneuraminate + GM3 <=> CMP + H+ + GD3 in the cytosol. CMP-N-acetylneuraminate:alpha-N-acetylneuraminyl-2,3-beta-D-galactoside alpha-2,8-N-acetylneuraminyltransferase (EC 2.4.99.8), encoded by 1612_._27_._peg_._1746.

Benzoate degradation
- H+ + 4-Carboxymuconolactone => CO2 + 3-oxoadipate-enol-lactone in the cytosol. 4-Carboxymuconolactone carboxy-lyase (EC 4.1.1.44), encoded by 1612_._27_._peg_._1127.
- H2O + NADP + CO2 + Quinol => NADPH + O2 + 2 H+ + 4-Hydroxybenzoate in the cytosol. 4-hydroxybenzoate,NADPH:oxygen oxidoreductase (1-hydroxylating, decarboxylating) (EC 1.14.13.64), no gene assigned.

L-methionine salvage from L-homocysteine
- Homocysteine + S-Methyl-L-methionine <=> 2 L-Methionine + H+ in the cytosol. S-methylmethionine homocysteine transmethylase (EC 2.1.1.10), encoded by 1612_._27_._peg_._657.

long-chain fatty acid activation
- ATP + CoA + ocdca => PPi + AMP + H+ + strcoa in the cytosol. acyl-coenzyme A ligase (EC 6.2.1.3), encoded by 1612_._27_._peg_._1061 or 1612_._27_._peg_._1067 or 1612_._27_._peg_._1150.
- ATP + CoA + Myristic acid => PPi + AMP + H+ + Myristoyl-CoA in the cytosol. acyl-coenzyme A ligase (EC 6.2.1.3), encoded by 1612_._27_._peg_._1061 or 1612_._27_._peg_._1067 or 1612_._27_._peg_._1150.

L-lysine biosynthesis V
- NADPH + H+ + N2-Acetyl-L-aminoadipyl-delta-phosphate => NADP + Phosphate + N2-Acetyl-L-aminoadipate semialdehyde in the cytosol. rxn04658 (EC 1.2.1.-), encoded by 1612_._27_._peg_._1561.

Atrazine degradation
- H2O + Biuret <=> NH3 + Allophanate in the cytosol. biuret amidohydrolase (EC 3.5.1.84), encoded by 1612_._27_._peg_._1237 or 1612_._27_._peg_._2229.

superpathway of cytosolic glycolysis (plants), pyruvate dehydrogenase and TCA cycle
- NAD + CoA + 2-Oxoglutarate <=> NADH + CO2 + Succinyl-CoA in the cytosol. 2-Oxoglutarate dehydrogenase complex (EC 1.2.1.M9, 1.2.4.2, 1.8.1.4), encoded by 1612_._27_._peg_._1153.

Drug metabolism - other enzymes
- PRPP + 5-FU <=> PPi + 5-Fluorouridine monophosphate in the cytosol. 5-fluorouridine monophosphate:diphosphate phospho-alpha-D-ribosyl-transferase (EC 2.4.2.10), encoded by 1612_._27_._peg_._1796.
- H2O + H+ + 5'-Deoxy-5-fluorocytidine <=> NH3 + Doxifluridine in the cytosol. 5'-deoxy-5-fluorocytidine aminohydrolase (EC 3.5.4.5), encoded by 1612_._27_._peg_._1743.

C5-Branched dibasic acid metabolism
- CO2 + 2-Oxobutyrate <=> H+ + Methyloxaloacetate in the cytosol. methyloxaloacetate carboxy-lyase (2-oxobutanoate-forming) (EC 4.1.1.3), encoded by 1612_._27_._peg_._1978.

Tyrosine metabolism
- O2 + 2 p-hydroxyphenylpyruvate <=> 2 CO2 + 2 4-Hydroxyphenylacetate in the cytosol. 4-Hydroxyphenylpyruvate:oxygen oxidoreductase (decarboxylating) (EC 1.2.3.13), encoded by 1612_._27_._peg_._288.
- NAD + 3,4-Dihydroxyphenylethyleneglycol <=> NADH + H+ + 3,4-Dihydroxymandelaldehyde in the cytosol. 3,4-Dihydroxyphenylethyleneglycol:NAD+ oxidoreductase (EC 1.1.1.1), encoded by 1612_._27_._peg_._124 or 1612_._27_._peg_._2111 or 1612_._27_._peg_._24.

sedoheptulose bisphosphate bypass
- ATP + Sedoheptulose7-phosphate <=> ADP + H+ + Sedoheptulose 1,7-bisphosphate in the cytosol. ATP:Sedoheptulose 7-phosphate 1-phosphotransferase (EC 2.7.1.11), encoded by 1612_._27_._peg_._2114 or 1612_._27_._peg_._1547.

pentose phosphate pathway (oxidative branch) I
- NADP + D-glucose-6-phosphate <=> NADPH + H+ + 6-phospho-D-glucono-1-5-lactone in the cytosol. D-glucose-6-phosphate:NADP+ 1-oxidoreductase (EC 1.1.1.363, 1.1.1.49), encoded by 1612_._27_._peg_._187.

2'-deoxymugineic acid phytosiderophore biosynthesis
- 3 S-Adenosyl-L-methionine <=> 4 H+ + 3 5-Methylthioadenosine + Nicotianamine in the cytosol. S-adenosyl-L-methionine:S-adenosyl-L-methionine 3-amino-3-carboxypropyltransferase (EC 2.5.1.43), encoded by 1612_._27_._peg_._1410.

superpathway of pentose and pentitol degradation
- D-Arabinonate <=> H2O + 2-Dehydro-3-deoxy-D-xylonate in the cytosol. D-Arabinonate hydro-lyase (EC 4.2.1.5), encoded by 1612_._27_._peg_._125 or 1612_._27_._peg_._2309.

enterobacterial common antigen biosynthesis
- UDP-N-acetylglucosamine + Undecaprenylphosphate => UMP + Undecaprenyl diphospho N-acetyl-glucosamine in the cytosol. UDP-N-acetyl-D-glucosamine:undecaprenyl-phosphate N-acetyl-D-glucosamine phosphotransferase (EC 2.7.8.33), no gene assigned.

L-isoleucine degradation I
- NAD + CoA + 3MOP => NADH + CO2 + 2-Methylbutyryl-CoA in the cytosol. (S)-3-methyl-2-oxopentanoate:NAD+ 2-oxidoreductase (CoA-methylbutanoylating) (EC 1.2.1.-, 1.2.1.25), no gene assigned.

L-leucine degradation I
- NAD + CoA + 4MOP => NADH + CO2 + Isovaleryl-CoA in the cytosol. 4-methyl-2-oxopentanoate:NAD+ oxidoreductase (CoA-mehtylpropanoylating) (EC 1.2.1.25), no gene assigned.